One subsystem of AGORA2 Acinetobacter baumannii ABNIH25, a genome-scale metabolic model of Acinetobacter baumannii ABNIH25, version 2.01: 11 reactions and 17 genes.

1. 2-Oxo-2,5-dihydrofuran-5-acetate delta3-delat2-isomerase, EC 5.3.3.4
   Muconolactone ⇌ 5-Oxo-4,5-dihydrofuran-2-acetate  (cytosol)
   Genes: ABNIH25_RS21200
   MetaNetX MNXR3657

2. 3-oxoadipate enol-lactone hydrolase, EC 3.1.1.24
   5-Oxo-4,5-dihydrofuran-2-acetate + H2O → 3-Oxoadipate + H+  (cytosol)
   Genes: ABNIH25_RS21225 or ABNIH25_RS21395
   MetaNetX MNXR4008

3. protocatechuate 3,4-dioxygenase, EC 1.13.11.3
   Protocatechuate + O2 → 3-Carboxy-cis,cis-muconate + 2 H+  (cytosol)
   Genes: ABNIH25_RS21375 or ABNIH25_RS21380
   MetaNetX MNXR4119

4. 2-Carboxy-2,5-dihydro-5-oxofuran-2-acetate lyase (decyclizing), EC 5.5.1.2
   2-Carboxy-2,5-dihydro-5-oxofuran-2-acetate ⇌ 3-Carboxy-cis,cis-muconate + H+  (cytosol)
   Genes: ABNIH25_RS21400
   MetaNetX MNXR3655

5. 3-oxoadipyl-CoA thiolase, EC 2.3.1.174
   CoA + 3-Oxoadipyl-CoA → Acetyl-CoA + Succinyl-CoA  (cytosol)

6. benzoate 1,2-dioxygenase, EC 1.14.12.10
   benzoate + H+ + NADH + O2 → cis-1,2-dihydroxycyclohexa-3,5-diene-1-carboxylate + NAD+  (cytosol)
   Genes: (ABNIH25_RS20395 or ABNIH25_RS35515) or (ABNIH25_RS20400 or ABNIH25_RS35510)
   MetaNetX MNXR986

7. 1,2-dihydrodihydroxybenzoate dehydrogenase, EC 1.3.1.25
   cis-1,2-dihydroxycyclohexa-3,5-diene-1-carboxylate + NAD+ → Catechol + CO2 + H+ + NADH  (cytosol)
   Genes: ABNIH25_RS35525
   MetaNetX MNXR989

8. catechol 1,2-dioxygenase, EC 1.13.11.1
   Catechol + O2 → cis,cis-Muconate + H+  (cytosol)
   Genes: ABNIH25_RS21205
   MetaNetX MNXR1048

9. muconate cycloisomerase, EC 5.5.1.1
   cis,cis-Muconate + H+ ⇌ mucolactone  (cytosol)
   Genes: ABNIH25_RS21195 or ABNIH25_RS37170
   MetaNetX MNXR3656

10. Benzoate 1,2-dioxygenase, NADP, EC 1.14.12.10
   benzoate + H+ + NADPH + O2 → cis-1,2-dihydroxycyclohexa-3,5-diene-1-carboxylate + NADP+  (cytosol)
   Genes: (ABNIH25_RS35515 or ABNIH25_RS20395) or (ABNIH25_RS35510 or ABNIH25_RS20400)
   MetaNetX MNXR16233

11. 4-carboxymuconolactone decarboxylase, EC 4.1.1.44
   2-Carboxy-2,5-dihydro-5-oxofuran-2-acetate + H+ → 5-Oxo-4,5-dihydrofuran-2-acetate + CO2  (cytosol)
   Genes: ABNIH25_RS21385 or ABNIH25_RS34690 or ABNIH25_RS23740
   MetaNetX MNXR228

Subsystem: Benzoate degradation